# Cyanoamino acid metabolism - Klebsiella pneumoniae 30660/NJST258_1
KEGG pathway kpa00460
Organism: Klebsiella pneumoniae 30660/NJST258_1 (Prokaryotes > Bacteria > Enterobacteria > Klebsiella)
Genes are placed on KEGG's reference pathway by orthology. The organism may not use every step.
Class: Metabolism > Metabolism of other amino acids

Reactions
  L-Aspartate => L-Asparagine. ATP + L-Aspartate + Ammonia <=> AMP + Diphosphate + L-Asparagine (R00483, EC 6.3.1.1). Catalysed by aspartate--ammonia ligase: KPNJ1_05456.
  L-Asparagine => L-Aspartate. L-Asparagine + H2O <=> L-Aspartate + Ammonia (R00485, EC 3.5.1.1). Catalysed by L-asparaginase: KPNJ1_03362, KPNJ1_03309; L-asparaginase / beta-aspartyl-peptidase: KPNJ1_03716.
  3-Cyano-L-alanine => gamma-Glutamyl-beta-cyanoalanine. 3-Cyano-L-alanine + L-Glutamate <=> gamma-Glutamyl-beta-cyanoalanine + H2O (R03970, EC 2.3.2.2). Catalysed by gamma-glutamyltranspeptidase / glutathione hydrolase: KPNJ1_00322.
  3-Aminopropiononitrile => gamma-Glutamyl-beta-aminopropiononitrile. 3-Aminopropiononitrile + L-Glutamate <=> gamma-Glutamyl-beta-aminopropiononitrile + H2O (R03971, EC 2.3.2.2). Catalysed by gamma-glutamyltranspeptidase / glutathione hydrolase: KPNJ1_00322.
  Dhurrin => (S)-4-Hydroxymandelonitrile. Dhurrin + H2O <=> (S)-4-Hydroxymandelonitrile + beta-D-Glucose (R10035, EC 3.2.1.21). Catalysed by beta-glucosidase: KPNJ1_01790.
  Glycine <=> L-Serine. 5,10-Methylenetetrahydrofolate + Glycine + H2O <=> Tetrahydrofolate + L-Serine (R00945, EC 2.1.2.1). Catalysed by glycine hydroxymethyltransferase: KPNJ1_01405.
  Prunasin => Mandelonitrile. Prunasin + H2O <=> Mandelonitrile + D-Glucose (R02558, EC 3.2.1.21). Catalysed by beta-glucosidase: KPNJ1_01790.
  Amygdalin => Prunasin. Prunasin + D-Glucose <=> Amygdalin + H2O (R02985, EC 3.2.1.21). Catalysed by beta-glucosidase: KPNJ1_01790.
  Lotaustralin => (2R)-2-Hydroxy-2-methylbutanenitrile. Lotaustralin + H2O <=> (2R)-2-Hydroxy-2-methylbutanenitrile + beta-D-Glucose (R10039, EC 3.2.1.21). Catalysed by beta-glucosidase: KPNJ1_01790.
  Linamarin => Acetone cyanohydrin. Linamarin + H2O <=> Acetone cyanohydrin + beta-D-Glucose (R10040, EC 3.2.1.21). Catalysed by beta-glucosidase: KPNJ1_01790.
